# De Novo Triacylglycerol Biosynthesis TG(15:0/20:1(11Z)/20:4(8Z,11Z,14Z,17Z)) (SMP0064991, PW066001)

Organism: Mus musculus
Category: Metabolic

## Steps
1. NADH + Dihydroxyacetone phosphate + Hydrogen Ion => NAD + Glycerol 3-phosphate; enzyme: Glycerol-3-phosphate dehydrogenase [NAD(+)], cytoplasmic (Gpd1)
2. Pentadecanoyl-CoA + Glycerol 3-phosphate => Coenzyme A + LPA(15:0/0:0); enzyme: Glycerol-3-phosphate acyltransferase 1, mitochondrial (Gpam)
3. Transport: LPA(15:0/0:0) [Mitochondrial Outer Membrane] => LPA(15:0/0:0) [Endoplasmic Reticulum Membrane]
4. Gondoyl-CoA + LPA(15:0/0:0) => Coenzyme A + PA(15:0/20:1(11Z)); enzyme: 1-acyl-sn-glycerol-3-phosphate acyltransferase beta (Agpat2)
5. Water + PA(15:0/20:1(11Z)) => DG(15:0/20:1(11Z)/0:0) + Phosphate; enzyme: Phosphatidate phosphatase LPIN1 (Lpin1)
6. DG(15:0/20:1(11Z)/0:0) + Eicosatetraenoyl-CoA => Coenzyme A + TG(15:0/20:1(11Z)/20:4(8Z,11Z,14Z,17Z)); enzyme: Diacylglycerol O-acyltransferase 1 (Dgat1)

## Linked pathways
Glycolysis via Dihydroxyacetone phosphate

## Proteins
Diacylglycerol O-acyltransferase 1 (Dgat1, Q9Z2A7); Glycerol-3-phosphate acyltransferase 1, mitochondrial (Gpam, Q61586); Phosphatidate phosphatase LPIN1 (Lpin1, Q91ZP3); 1-acyl-sn-glycerol-3-phosphate acyltransferase beta (Agpat2, Q8K3K7); Glycerol-3-phosphate dehydrogenase [NAD(+)], cytoplasmic (Gpd1, P13707)

## Metabolites
Coenzyme A; DG(15:0/20:1(11Z)/0:0); Dihydroxyacetone phosphate; Eicosatetraenoyl-CoA; Glycerol 3-phosphate; Gondoyl-CoA; Hydrogen Ion; LPA(15:0/0:0); NAD; NADH; PA(15:0/20:1(11Z)); Pentadecanoyl-CoA; Phosphate; TG(15:0/20:1(11Z)/20:4(8Z,11Z,14Z,17Z)); Water

## Description
A triglyceride (TG, triacylglycerol, TAG, or triacylglyceride) is an ester derived from glycerol and three fatty acids. Triglycerides are the main constituents of body fat in humans and other animals, as well as vegetable fat. They are also present in the blood to enable the bidirectional transference of adipose fat and blood glucose from the liver, and are a major component of human skin oils (Wikipedia). De novo biosynthesis of triglycerides is also known as the phosphatidic acid pathway, and it is mainly associated with the liver and adipose tissue. All membrane-localized enzymes are coloured dark green in the image. First, dihydroxyacetone phosphate (or glycerone phosphate) from glycolysis is used by the cytosolic enzyme glycerol-3-phosphate dehydrogenase [NAD(+)] to synthesize sn-glycerol 3-phosphate. Second, the mitochondrial outer membrane enzyme glycerol-3-phosphate acyltransferase esterifies an acyl-group to the sn-1 position of sn-glycerol 3-phosphate to form 1-acyl-sn-glycerol 3-phosphate (lysophosphatidic acid or LPA). The next three steps are localized to the endoplasmic reticulum membrane. The enzyme 1-acyl-sn-glycerol-3-phosphate acyltransferase converts LPA into phosphatidic acid (1,2-diacyl-sn-glycerol 3-phosphate) by esterifying an acyl-group to the sn-2 position of the glycerol backbone. Next, magnesium-dependent phosphatidate phosphatase catalyzes the conversion of phosphatidic acid into diacylglycerol. Last, the enzyme diacylglycerol O-acyltransferase synthesizes triacylglycerol from diacylglycerol and a fatty acyl-CoA.